rosmarinic acid biosynthesis I in an organism or community that the file does not name
Subsystem of C_beijerinckii_791 (DriesClose/Validation-PaRMMoSaHN), a genome-scale metabolic model of an organism or community that the file does not name. It holds 7 reactions and 5 genes.

1. L-Tryptophan:2-oxoglutarate aminotransferase, EC 2.6.1.1, 2.6.1.57, 2.6.1.27
   2-Oxoglutarate + L-Tryptophan <-> L-Glutamate + Indolepyruvate  (cytosol)
   Genes: HFBJIN_09260 or HFBJIN_21080 or HFBJIN_22180

2. 5-Hydroxy-L-tryptophan:2-oxoglutarate aminotransferase, EC 2.6.1.1, 2.6.1.57, 2.6.1.27
   2-Oxoglutarate + 5-Hydroxy-L-tryptophan <-> L-Glutamate + 5-Hydroxyindolepyruvate  (cytosol)
   Genes: HFBJIN_09260 or HFBJIN_21080 or HFBJIN_22180

3. Phenyllactate:NAD+ oxidoreductase, EC 1.1.1.110, 1.1.1.222
   NAD + PLCT <-> H+ + NADH + Phenylpyruvate  (cytosol)
   Genes: HFBJIN_08140

4. Phenyllactate:NADP+ oxidoreductase, EC 1.1.1.110, 1.1.1.222
   NADP + PLCT <-> H+ + NADPH + Phenylpyruvate  (cytosol)
   Genes: HFBJIN_08140

5. Ferulate:CoA ligase (AMP-forming), EC 6.2.1.34
   ATP + CoA + Ferulate -> PPi + H+ + AMP + Feruloyl-CoA  (cytosol)
   Genes: HFBJIN_10905

6. 4-hydroxyphenyllactate:NAD+ oxidoreductase, EC 1.1.1.110, 1.1.1.222
   NAD + HPL <-> H+ + NADH + p-hydroxyphenylpyruvate  (cytosol)
   Genes: HFBJIN_08140

7. 4-Hydroxyphenyllactate:NADP+ oxidoreductase, EC 1.1.1.110, 1.1.1.222
   NADP + HPL <-> H+ + NADPH + p-hydroxyphenylpyruvate  (cytosol)
   Genes: HFBJIN_08140

Genes: HFBJIN_09260, HFBJIN_21080, HFBJIN_22180, HFBJIN_08140, HFBJIN_10905